Cardiolipin Biosynthesis CL(18:2(9Z,12Z)/20:1(11Z)/22:0/22:0) (SMP0082009, PW083025)

Organism: Arabidopsis thaliana
Category: Metabolite Pathway / Metabolic

Summary:
Cardiolipin (CL) is an important component of the inner mitochondrial membrane, and it is essential for the optimal function of numerous enzymes that are involved in mitochondrial energy metabolism (Wikipedia). Cardiolipin biosynthesis occurs mainly in the mitochondria. All membrane-localized enzymes are coloured dark green in the image. First, dihydroxyacetone phosphate (or glycerone phosphate) from glycolysis is used by the chloroplastic enzyme glycerol-3-phosphate dehydrogenase [NAD(+)] to synthesize sn-glycerol 3-phosphate. Second, the mitochondrial enzyme glycerol-3-phosphate acyltransferase esterifies an acyl-group to the sn-1 position of sn-glycerol 3-phosphate to form 1-acyl-sn-glycerol 3-phosphate (lysophosphatidic acid or LPA). Third, the enzyme 1-acyl-sn-glycerol-3-phosphate acyltransferase converts LPA into phosphatidic acid (PA or 1,2-diacyl-sn-glycerol 3-phosphate) by esterifying an acyl-group to the sn-2 position of the glycerol backbone. PA is then transferred to the inner mitochondrial membrane to continue cardiolipin synthesis. Fourth, magnesium-dependent phosphatidate cytidylyltransferase catalyzes the conversion of PA into CDP-diacylglycerol. Fifth, CDP-diacylglycerol--glycerol-3-phosphate 3-phosphatidyltransferase synthesizes phosphatidylglycerophosphate (PGP). Sixth, phosphatidylglycerophosphatase and protein-tyrosine phosphatase dephosphorylates PGP to form phosphatidylglycerol (PG). Last, cardiolipin synthase catalyzes the synthesis of cardiolipin by transferring a phosphatidyl group from a second CDP-diacylglycerol to PG. It requires a divalent metal cation cofactor.

Reactions:
1. NADH + Dihydroxyacetone phosphate + Hydrogen Ion => NAD + Glycerol 3-phosphate; enzyme: Glycerol-3-phosphate dehydrogenase [NAD(+)], chloroplastic (DHAPRD)
2. Linoleoyl-CoA + Glycerol 3-phosphate => Coenzyme A + LPA(18:2(9Z,12Z)/0:0); enzyme: glycerol-3-phosphate acyltransferase 1 (GPAT1)
3. Gondoyl-CoA + LPA(18:2(9Z,12Z)/0:0) => Coenzyme A + PA(18:2(9Z,12Z)/20:1(11Z)); enzyme: 1-acyl-sn-glycerol-3-phosphate acyltransferase 3 (LPAT3)
4. Transport: PA(18:2(9Z,12Z)/20:1(11Z)) [Mitochondrial Outer Membrane] => PA(18:2(9Z,12Z)/20:1(11Z)) [Mitochondrial Inner Membrane]
5. Cytidine triphosphate + PA(18:2(9Z,12Z)/20:1(11Z)) => CDP-DG(18:2(9Z,12Z)/20:1(11Z)) + Pyrophosphate; enzyme: Phosphatidate cytidylyltransferase 1 (CDS1); EC 2.7.7.41
6. CDP-DG(18:2(9Z,12Z)/20:1(11Z)) + Glycerol 3-phosphate => Cytidine monophosphate + PGP(18:2(9Z,12Z)/20:1(11Z)); enzyme: CDP-diacylglycerol--glycerol-3-phosphate 3-phosphatidyltransferase 1, chloroplastic (PGP1); EC 2.7.8.5
7. PGP(18:2(9Z,12Z)/20:1(11Z)) + Water => PG(18:2(9Z,12Z)/20:1(11Z)) + Phosphate; enzyme: Putative dual specificity protein phosphatase DSP8 (AT2G35680)
8. PG(18:2(9Z,12Z)/20:1(11Z)) + CDP-DG(22:0/22:0) => CL(18:2(9Z,12Z)/20:1(11Z)/22:0/22:0) + Cytidine monophosphate; enzyme: Cardiolipin synthase (CMP-forming), mitochondrial (CLS)

Linked pathways:
Glycolysis via Dihydroxyacetone phosphate

Proteins:
Cardiolipin synthase (CMP-forming), mitochondrial (CLS, Q93YW7); Phosphatidate cytidylyltransferase 1 (CDS1, O04928); 1-acyl-sn-glycerol-3-phosphate acyltransferase 3 (LPAT3, Q9SYC8); Putative dual specificity protein phosphatase DSP8 (AT2G35680, Q9ZQP1); glycerol-3-phosphate acyltransferase 1 (GPAT1, Q9SHJ5); CDP-diacylglycerol--glycerol-3-phosphate 3-phosphatidyltransferase 1, chloroplastic (PGP1, O80952); Glycerol-3-phosphate dehydrogenase [NAD(+)] 1, chloroplastic (DHAPRD, Q9SCX9)

Metabolites:
CDP-DG(18:2(9Z,12Z)/20:1(11Z)); CDP-DG(22:0/22:0); CL(18:2(9Z,12Z)/20:1(11Z)/22:0/22:0); Coenzyme A; Cytidine monophosphate; Cytidine triphosphate; Dihydroxyacetone phosphate; Glycerol 3-phosphate; Gondoyl-CoA; Hydrogen Ion; LPA(18:2(9Z,12Z)/0:0); Linoleoyl-CoA; NAD; NADH; PA(18:2(9Z,12Z)/20:1(11Z)); PG(18:2(9Z,12Z)/20:1(11Z)); PGP(18:2(9Z,12Z)/20:1(11Z)); Phosphate; Pyrophosphate; Water

References:
PMID 22409430, PMID 22303259, PMID 9628582, PMID 27862469, PMID 14593172, PMID 12897259, PMID 11130712, PMID 14993207, PMID 9085581, PMID 12068104, PMID 10617197